Lcrispatus_draftGEM_v4 (V-Varga/Vaginomics__GEMs_MCMM): One carbon pool by folate
Organism: an organism or community that the file does not name
13 reactions and 13 genes.

- H2O + Glycine + 5 10 Methylenetetrahydrofolate <-> L_Serine + Tetrahydrofolate in the system. 5 10 Methylenetetrahydrofolate glycine hydroxymethyltransferase (EC 2.1.2.1), encoded by LCRIS_00264 or Lcrispatus_WP_101891217.1. Rhea 15484; KEGG R00945. Included by getKEGGModelForOrganism (without HMMs)
- NAD + Tetrahydrofolate <-> NADH + H + Dihydrofolate in the system. 5 6 7 8 tetrahydrofolate NAD oxidoreductase (EC 1.5.1.3), encoded by LCRIS_00955 or Lcrispatus_WP_005722894.1. KEGG R00936. Included by getKEGGModelForOrganism (without HMMs)
- NADP + Tetrahydrofolate <-> NADPH + H + Dihydrofolate in the system. 5 6 7 8 tetrahydrofolate NADP oxidoreductase (EC 1.5.1.3), encoded by LCRIS_00955 or Lcrispatus_WP_005722894.1. Rhea 15012; KEGG R00939. Included by getKEGGModelForOrganism (without HMMs)
- 5 10 Methylenetetrahydrofolate + dUMP <-> dTMP + Dihydrofolate in the system. 5 10 Methylenetetrahydrofolate dUMP C methyltransferase (EC 2.1.1.45), encoded by LCRIS_00954 or Lcrispatus_WP_158181856.1. Rhea 12107; KEGG R02101. Included by getKEGGModelForOrganism (without HMMs)
- NAD + Dihydrofolate <-> NADH + H + Folate in the system. dihydrofolate NAD oxidoreductase (EC 1.5.1.3), encoded by LCRIS_00955 or Lcrispatus_WP_005722894.1. KEGG R02235. Included by getKEGGModelForOrganism (without HMMs)
- 2 NAD + Tetrahydrofolate <-> 2 NADH + 2 H + Folate in the system. 5 6 7 8 tetrahydrofolate NAD oxidoreductase (EC 1.5.1.3), encoded by LCRIS_00955 or Lcrispatus_WP_005722894.1. KEGG R00937. Included by getKEGGModelForOrganism (without HMMs)
- 2 NADP + Tetrahydrofolate <-> 2 NADPH + 2 H + Folate in the system. 5 6 7 8 tetrahydrofolate NADP oxidoreductase (EC 1.5.1.3), encoded by LCRIS_00955 or Lcrispatus_WP_005722894.1. KEGG R00940. Included by getKEGGModelForOrganism (without HMMs)
- NADP + Dihydrofolate <-> NADPH + H + Folate in the system. dihydrofolate NADP oxidoreductase (EC 1.5.1.3), encoded by LCRIS_00955 or Lcrispatus_WP_005722894.1. Rhea 31106; KEGG R02236. Included by getKEGGModelForOrganism (without HMMs)
- ATP + Formate + Tetrahydrofolate <-> ADP + Orthophosphate + 10_Formyltetrahydrofolate in the system. Formate tetrahydrofolate ligase ADP forming (EC 6.3.4.3), encoded by LCRIS_01127 or Lcrispatus_WP_158181899.1. Rhea 20224; KEGG R00943. Included by getKEGGModelForOrganism (without HMMs)
- H2O + 5 10 Methenyltetrahydrofolate <-> H + 10_Formyltetrahydrofolate in the system. 5 10 Methenyltetrahydrofolate 5 hydrolase decyclizing (EC 3.5.4.9), encoded by LCRIS_01341 or Lcrispatus_WP_158181994.1. Rhea 23703; KEGG R01655. Included by getKEGGModelForOrganism (without HMMs)
- 10_Formyltetrahydrofolate + L Methionyl tRNA <-> Tetrahydrofolate + N Formylmethionyl tRNA in the system. 10 Formyltetrahydrofolate L methionyl tRNA N formyltransferase (EC 2.1.2.9), encoded by LCRIS_01331 or Lcrispatus_WP_060461964.1. Rhea 24383; KEGG R03940. Included by getKEGGModelForOrganism (without HMMs)
- NADP + 5 10 Methylenetetrahydrofolate <-> NADPH + 5 10 Methenyltetrahydrofolate in the system. 5 10 methylenetetrahydrofolate NADP oxidoreductase (EC 1.5.1.5), encoded by LCRIS_01341 or Lcrispatus_WP_158181994.1. Rhea 22815; KEGG R01220. Included by getKEGGModelForOrganism (without HMMs)
- ATP + H + Folinic_acid <-> ADP + Orthophosphate + 5 10 Methenyltetrahydrofolate in the system. 5 Formyltetrahydrofolate cyclo ligase ADP forming (EC 6.3.3.2), encoded by LCRIS_01457. Rhea 10491; KEGG R02301. Included by getKEGGModelForOrganism (without HMMs)

Genes: LCRIS_00955, Lcrispatus_WP_005722894.1, LCRIS_01127, Lcrispatus_WP_158181899.1, LCRIS_00264, Lcrispatus_WP_101891217.1, LCRIS_01341, Lcrispatus_WP_158181994.1, LCRIS_00954, Lcrispatus_WP_158181856.1, LCRIS_01457, LCRIS_01331, Lcrispatus_WP_060461964.1